Biosynthesis of secondary metabolites - Loigolactobacillus backii (part 1 of 2)
KEGG pathway lbt01110
Organism: Loigolactobacillus backii (Prokaryotes > Bacteria > Bacilli > Loigolactobacillus)
Genes are placed on KEGG's reference pathway by orthology. The organism may not use every step.
Class: Pathway map

[Valine/isoleucine biosynthesis, pyruvate => valine / 2-oxobutanoate => isoleucine (module M00019, complete in this genome)]
1. Pyruvate <=> (S)-2-Acetolactate. (S)-2-Acetolactate + CO2 <=> 2 Pyruvate (R00226, EC 2.2.1.6). Catalysed by acetolactate synthase I/II/III large subunit: AYR52_07900, AYR52_11600; acetolactate synthase I/III small subunit: AYR52_11605.
2. (S)-2-Acetolactate <=> 3-Hydroxy-3-methyl-2-oxobutanoic acid (R05071, EC 1.1.1.86). Catalysed by ketol-acid reductoisomerase: AYR52_11615.
3. 3-Hydroxy-3-methyl-2-oxobutanoic acid <=> (R)-2,3-Dihydroxy-3-methylbutanoate. (R)-2,3-Dihydroxy-3-methylbutanoate + NADP+ <=> 3-Hydroxy-3-methyl-2-oxobutanoic acid + NADPH + H+ (R04440, EC 1.1.1.86). Catalysed by ketol-acid reductoisomerase: AYR52_11615.
  Alternative to steps 2-3: (S)-2-Acetolactate => (R)-2,3-Dihydroxy-3-methylbutanoate. (R)-2,3-Dihydroxy-3-methylbutanoate + NADP+ <=> (S)-2-Acetolactate + NADPH + H+ (R04439, EC 1.1.1.86). Catalysed by ketol-acid reductoisomerase: AYR52_11615.
4. (R)-2,3-Dihydroxy-3-methylbutanoate <=> 3-Methyl-2-oxobutanoic acid. (R)-2,3-Dihydroxy-3-methylbutanoate <=> 3-Methyl-2-oxobutanoic acid + H2O (R04441, EC 4.2.1.9). Catalysed by dihydroxy-acid dehydratase: AYR52_11590.
5. 3-Methyl-2-oxobutanoic acid <=> L-Valine. L-Valine + 2-Oxoglutarate <=> 3-Methyl-2-oxobutanoic acid + L-Glutamate (R01214, EC 2.6.1.42). Catalysed by branched-chain amino acid aminotransferase: AYR52_11635.
6. New starting compound: 2-Oxobutanoate <=> (S)-2-Aceto-2-hydroxybutanoate. Pyruvate + 2-Oxobutanoate <=> (S)-2-Aceto-2-hydroxybutanoate + CO2 (R08648, EC 2.2.1.6). Catalysed by acetolactate synthase I/II/III large subunit: AYR52_07900, AYR52_11600; acetolactate synthase I/III small subunit: AYR52_11605.
7. (S)-2-Aceto-2-hydroxybutanoate <=> (R)-3-Hydroxy-3-methyl-2-oxopentanoate (R05069, EC 1.1.1.86). Catalysed by ketol-acid reductoisomerase: AYR52_11615.
8. (R)-3-Hydroxy-3-methyl-2-oxopentanoate <=> (R)-2,3-Dihydroxy-3-methylpentanoate. (R)-2,3-Dihydroxy-3-methylpentanoate + NADP+ <=> (R)-3-Hydroxy-3-methyl-2-oxopentanoate + NADPH + H+ (R05068, EC 1.1.1.86). Catalysed by ketol-acid reductoisomerase: AYR52_11615.
9. (R)-2,3-Dihydroxy-3-methylpentanoate <=> (S)-3-Methyl-2-oxopentanoic acid. (R)-2,3-Dihydroxy-3-methylpentanoate <=> (S)-3-Methyl-2-oxopentanoic acid + H2O (R05070, EC 4.2.1.9). Catalysed by dihydroxy-acid dehydratase: AYR52_11590.
10. (S)-3-Methyl-2-oxopentanoic acid <=> L-Isoleucine. L-Isoleucine + 2-Oxoglutarate <=> (S)-3-Methyl-2-oxopentanoic acid + L-Glutamate (R02199, EC 2.6.1.42). Catalysed by branched-chain amino acid aminotransferase: AYR52_11635.

[Histidine biosynthesis, PRPP => histidine (module M00026, complete in this genome)]
1. 5-Phospho-alpha-D-ribose 1-diphosphate <=> 1-(5-Phospho-D-ribosyl)-ATP. 1-(5-Phospho-D-ribosyl)-ATP + Diphosphate <=> ATP + 5-Phospho-alpha-D-ribose 1-diphosphate (R01071, EC 2.4.2.17). Catalysed by ATP phosphoribosyltransferase: AYR52_11280; ATP phosphoribosyltransferase regulatory subunit: AYR52_11275.
2. 1-(5-Phospho-D-ribosyl)-ATP <=> Phosphoribosyl-AMP. 1-(5-Phospho-D-ribosyl)-ATP + H2O <=> Phosphoribosyl-AMP + Diphosphate (R04035, EC 3.6.1.31). Catalysed by phosphoribosyl-ATP pyrophosphohydrolase: AYR52_11315.
3. Phosphoribosyl-AMP <=> 5-(5-Phospho-D-ribosylaminoformimino)-1-(5-phosphoribosyl)-imidazole-4-carboxamide. Phosphoribosyl-AMP + H2O <=> 5-(5-Phospho-D-ribosylaminoformimino)-1-(5-phosphoribosyl)-imidazole-4-carboxamide (R04037, EC 3.5.4.19). Catalysed by phosphoribosyl-AMP cyclohydrolase: AYR52_11310.
4. 5-(5-Phospho-D-ribosylaminoformimino)-1-(5-phosphoribosyl)-imidazole-4-carboxamide <=> N-(5'-Phospho-D-1'-ribulosylformimino)-5-amino-1-(5''-phospho-D-ribosyl)-4-imidazolecarboxamide (R04640, EC 5.3.1.16). Catalysed by phosphoribosylformimino-5-aminoimidazole carboxamide ribotide isomerase: AYR52_11300.
5. N-(5'-Phospho-D-1'-ribulosylformimino)-5-amino-1-(5''-phospho-D-ribosyl)-4-imidazolecarboxamide <=> D-erythro-1-(Imidazol-4-yl)glycerol 3-phosphate. N-(5'-Phospho-D-1'-ribulosylformimino)-5-amino-1-(5''-phospho-D-ribosyl)-4-imidazolecarboxamide + L-Glutamine <=> D-erythro-1-(Imidazol-4-yl)glycerol 3-phosphate + 1-(5'-Phosphoribosyl)-5-amino-4-imidazolecarboxamide + L-Glutamate (R04558, EC 4.3.2.10). Catalysed by imidazole glycerol-phosphate synthase subunit HisF: AYR52_11305; imidazole glycerol-phosphate synthase subunit HisH: hisH (AYR52_11295).
6. D-erythro-1-(Imidazol-4-yl)glycerol 3-phosphate <=> 3-(Imidazol-4-yl)-2-oxopropyl phosphate. D-erythro-1-(Imidazol-4-yl)glycerol 3-phosphate <=> 3-(Imidazol-4-yl)-2-oxopropyl phosphate + H2O (R03457, EC 4.2.1.19). Catalysed by imidazoleglycerol-phosphate dehydratase: hisB (AYR52_11290).
7. 3-(Imidazol-4-yl)-2-oxopropyl phosphate <=> L-Histidinol phosphate. L-Histidinol phosphate + 2-Oxoglutarate <=> 3-(Imidazol-4-yl)-2-oxopropyl phosphate + L-Glutamate (R03243, EC 2.6.1.9). Catalysed by histidinol-phosphate aminotransferase: AYR52_11320.
8. L-Histidinol phosphate <=> L-Histidinol. L-Histidinol phosphate + H2O <=> L-Histidinol + Orthophosphate (R03013, EC 3.1.3.15). Catalysed by histidinol-phosphatase (PHP family): AYR52_11270.
9. L-Histidinol <=> L-Histidinal. L-Histidinol + NAD+ <=> L-Histidinal + NADH + H+ (R03012, EC 1.1.1.23). Catalysed by histidinol dehydrogenase: AYR52_11285.
10. L-Histidinal <=> L-Histidine. L-Histidinal + H2O + NAD+ <=> L-Histidine + NADH + H+ (R01163, EC 1.1.1.23). Catalysed by histidinol dehydrogenase: AYR52_11285.

[Threonine biosynthesis, aspartate => homoserine => threonine (module M00018, complete in this genome)]
1. L-Aspartate <=> 4-Phospho-L-aspartate. ATP + L-Aspartate <=> ADP + 4-Phospho-L-aspartate (R00480, EC 2.7.2.4). Catalysed by aspartate kinase: AYR52_05465.
2. 4-Phospho-L-aspartate <=> L-Aspartate 4-semialdehyde. L-Aspartate 4-semialdehyde + Orthophosphate + NADP+ <=> 4-Phospho-L-aspartate + NADPH + H+ (R02291, EC 1.2.1.11). Catalysed by aspartate-semialdehyde dehydrogenase: AYR52_10615.
3. L-Aspartate 4-semialdehyde <=> L-Homoserine. L-Homoserine + NAD+ <=> L-Aspartate 4-semialdehyde + NADH + H+ (R01773, EC 1.1.1.3). Catalysed by homoserine dehydrogenase: AYR52_01375. Alternatively: L-Homoserine + NADP+ <=> L-Aspartate 4-semialdehyde + NADPH + H+ (R01775, EC 1.1.1.3). Catalysed by homoserine dehydrogenase: AYR52_01375.
4. L-Homoserine <=> O-Phospho-L-homoserine. ATP + L-Homoserine <=> ADP + O-Phospho-L-homoserine (R01771, EC 2.7.1.39). Catalysed by homoserine kinase: AYR52_01380, AYR52_01595.
5. O-Phospho-L-homoserine <=> L-Threonine. O-Phospho-L-homoserine + H2O <=> L-Threonine + Orthophosphate (R01466, EC 4.2.3.1). Catalysed by threonine synthase: AYR52_09615.

[Leucine biosynthesis, 2-oxoisovalerate => 2-oxoisocaproate (module M00432, complete in this genome)]
1. 3-Methyl-2-oxobutanoic acid + Acetyl-CoA <=> alpha-Isopropylmalate. alpha-Isopropylmalate + CoA <=> Acetyl-CoA + 3-Methyl-2-oxobutanoic acid + H2O (R01213, EC 2.3.3.13). Catalysed by 2-isopropylmalate synthase: AYR52_09610.
2. alpha-Isopropylmalate <=> (2R,3S)-3-Isopropylmalate. alpha-Isopropylmalate <=> 2-Isopropylmaleate + H2O (R03968, EC 4.2.1.33). Catalysed by 3-isopropylmalate/(R)-2-methylmalate dehydratase large subunit: AYR52_09600; 3-isopropylmalate/(R)-2-methylmalate dehydratase small subunit: leuD (AYR52_09595). Then: (2R,3S)-3-Isopropylmalate <=> 2-Isopropylmaleate + H2O (R04001, EC 4.2.1.33). Catalysed by 3-isopropylmalate/(R)-2-methylmalate dehydratase large subunit: AYR52_09600; 3-isopropylmalate/(R)-2-methylmalate dehydratase small subunit: leuD.
3. (2R,3S)-3-Isopropylmalate => 4-Methyl-2-oxopentanoate. (2R,3S)-3-Isopropylmalate + NAD+ <=> (2S)-2-Isopropyl-3-oxosuccinate + NADH + H+ (R04426, EC 1.1.1.85). Catalysed by 3-isopropylmalate dehydrogenase: AYR52_09605. Then: 4-Methyl-2-oxopentanoate + CO2 <=> (2S)-2-Isopropyl-3-oxosuccinate (R01652). Non-enzymatic.

[dTDP-L-Rha biosynthesis, Glc-1P => dTDP-L-Rha (module M00793, complete in this genome)]
1. D-Glucose 1-phosphate <=> dTDP-glucose. dTTP + D-Glucose 1-phosphate <=> Diphosphate + dTDP-glucose (R02328, EC 2.7.7.24). Catalysed by glucose-1-phosphate thymidylyltransferase: AYR52_01285.
2. dTDP-glucose <=> dTDP-4-oxo-6-deoxy-D-glucose. dTDP-glucose <=> dTDP-4-oxo-6-deoxy-D-glucose + H2O (R06513, EC 4.2.1.46). Catalysed by dTDP-glucose 4,6-dehydratase: AYR52_01295.
3. dTDP-4-oxo-6-deoxy-D-glucose <=> dTDP-4-dehydro-beta-L-rhamnose (R06514, EC 5.1.3.13). Catalysed by dTDP-4-dehydrorhamnose 3,5-epimerase: AYR52_01290.
4. dTDP-4-dehydro-beta-L-rhamnose <=> dTDP-L-rhamnose. dTDP-L-rhamnose + NADP+ <=> dTDP-4-dehydro-beta-L-rhamnose + NADPH + H+ (R02777, EC 1.1.1.133). Catalysed by dTDP-4-dehydrorhamnose reductase: AYR52_01300.

[C10-C20 isoprenoid biosynthesis, bacteria (module M00364, complete in this genome)]
1. Dimethylallyl diphosphate + Isopentenyl diphosphate <=> Geranyl diphosphate. Dimethylallyl diphosphate + Isopentenyl diphosphate <=> Diphosphate + Geranyl diphosphate (R01658, EC 2.5.1.1). Catalysed by geranylgeranyl diphosphate synthase, type II: AYR52_03345.
2. Geranyl diphosphate + Isopentenyl diphosphate <=> trans,trans-Farnesyl diphosphate. Geranyl diphosphate + Isopentenyl diphosphate <=> Diphosphate + trans,trans-Farnesyl diphosphate (R02003, EC 2.5.1.10). Catalysed by geranylgeranyl diphosphate synthase, type II: AYR52_03345.
3. trans,trans-Farnesyl diphosphate + Isopentenyl diphosphate <=> Geranylgeranyl diphosphate. trans,trans-Farnesyl diphosphate + Isopentenyl diphosphate <=> Diphosphate + Geranylgeranyl diphosphate (R02061, EC 2.5.1.29). Catalysed by geranylgeranyl diphosphate synthase, type II: AYR52_03345.

[Riboflavin biosynthesis, plants and bacteria, GTP => riboflavin/FMN/FAD (module M00125, partly present)]
1. GTP <=> 2,5-Diamino-6-(5-phospho-D-ribosylamino)pyrimidin-4(3H)-one. GTP + 4 H2O <=> Formate + 2,5-Diamino-6-(5-phospho-D-ribosylamino)pyrimidin-4(3H)-one + 2 Orthophosphate (R00425, EC 3.5.4.25). Catalysed by 3,4-dihydroxy 2-butanone 4-phosphate synthase / GTP cyclohydrolase II: AYR52_10435.
2. 2,5-Diamino-6-(5-phospho-D-ribosylamino)pyrimidin-4(3H)-one <=> 5-Amino-6-(5'-phosphoribosylamino)uracil. 2,5-Diamino-6-(5-phospho-D-ribosylamino)pyrimidin-4(3H)-one + H2O <=> 5-Amino-6-(5'-phosphoribosylamino)uracil + Ammonia (R03459, EC 3.5.4.26). Catalysed by diaminohydroxyphosphoribosylaminopyrimidine deaminase / 5-amino-6-(5-phosphoribosylamino)uracil reductase: AYR52_10425.
3. 5-Amino-6-(5'-phosphoribosylamino)uracil <=> 5-Amino-6-(5'-phospho-D-ribitylamino)uracil. 5-Amino-6-(5'-phospho-D-ribitylamino)uracil + NADP+ <=> 5-Amino-6-(5'-phosphoribosylamino)uracil + NADPH + H+ (R03458, EC 1.1.1.193). Catalysed by diaminohydroxyphosphoribosylaminopyrimidine deaminase / 5-amino-6-(5-phosphoribosylamino)uracil reductase: AYR52_10425.
4. 5-Amino-6-(5'-phospho-D-ribitylamino)uracil <=> 5-Amino-6-(1-D-ribitylamino)uracil. Reaction R07280. No gene is listed for this step.
5. New starting compound: D-Ribulose 5-phosphate <=> L-3,4-Dihydroxybutan-2-one 4-phosphate. D-Ribulose 5-phosphate <=> L-3,4-Dihydroxybutan-2-one 4-phosphate + Formate (R07281, EC 4.1.99.12). Catalysed by 3,4-dihydroxy 2-butanone 4-phosphate synthase / GTP cyclohydrolase II: AYR52_10435.
6. 5-Amino-6-(1-D-ribitylamino)uracil + L-3,4-Dihydroxybutan-2-one 4-phosphate <=> 6,7-Dimethyl-8-(D-ribityl)lumazine. 5-Amino-6-(1-D-ribitylamino)uracil + L-3,4-Dihydroxybutan-2-one 4-phosphate <=> 6,7-Dimethyl-8-(D-ribityl)lumazine + 2 H2O + Orthophosphate (R04457, EC 2.5.1.78). Catalysed by 6,7-dimethyl-8-ribityllumazine synthase: ribH (AYR52_10440).
7. 6,7-Dimethyl-8-(D-ribityl)lumazine <=> Riboflavin. 2 6,7-Dimethyl-8-(D-ribityl)lumazine <=> Riboflavin + 5-Amino-6-(1-D-ribitylamino)uracil (R00066, EC 2.5.1.9). Catalysed by riboflavin synthase: AYR52_10430.
8. Riboflavin <=> FMN. ATP + Riboflavin <=> ADP + FMN (R00549, EC 2.7.1.26). Catalysed by riboflavin kinase / FMN adenylyltransferase: AYR52_04890.
9. FMN <=> FAD. ATP + FMN <=> Diphosphate + FAD (R00161, EC 2.7.7.2). Catalysed by riboflavin kinase / FMN adenylyltransferase: AYR52_04890.

[Lysine biosynthesis, DAP aminotransferase pathway, aspartate => lysine (module M00527, partly present)]
1. L-Aspartate <=> 4-Phospho-L-aspartate. Reaction R00480 (AYR52_05465), as in step 1 of module M00018.
2. 4-Phospho-L-aspartate <=> L-Aspartate 4-semialdehyde. Reaction R02291 (AYR52_10615), as in step 2 of module M00018.
3. L-Aspartate 4-semialdehyde <=> (2S,4S)-4-Hydroxy-2,3,4,5-tetrahydrodipicolinate. L-Aspartate 4-semialdehyde + Pyruvate <=> (2S,4S)-4-Hydroxy-2,3,4,5-tetrahydrodipicolinate + H2O (R10147, EC 4.3.3.7). Catalysed by 4-hydroxy-tetrahydrodipicolinate synthase: AYR52_05180.
4. (2S,4S)-4-Hydroxy-2,3,4,5-tetrahydrodipicolinate <=> 2,3,4,5-Tetrahydrodipicolinate. 2,3,4,5-Tetrahydrodipicolinate + NAD+ + H2O <=> (2S,4S)-4-Hydroxy-2,3,4,5-tetrahydrodipicolinate + NADH + H+ (R04198, EC 1.17.1.8). Catalysed by 4-hydroxy-tetrahydrodipicolinate reductase: AYR52_03920. Alternatively: 2,3,4,5-Tetrahydrodipicolinate + NADP+ + H2O <=> (2S,4S)-4-Hydroxy-2,3,4,5-tetrahydrodipicolinate + NADPH + H+ (R04199, EC 1.17.1.8). Catalysed by 4-hydroxy-tetrahydrodipicolinate reductase: AYR52_03920.
5. 2,3,4,5-Tetrahydrodipicolinate <=> LL-2,6-Diaminoheptanedioate. Reaction R07613. No gene is listed for this step.
6. LL-2,6-Diaminoheptanedioate <=> meso-2,6-Diaminoheptanedioate (R02735, EC 5.1.1.7). Catalysed by diaminopimelate epimerase: AYR52_05365.
7. meso-2,6-Diaminoheptanedioate <=> L-Lysine. meso-2,6-Diaminoheptanedioate <=> L-Lysine + CO2 (R00451, EC 4.1.1.20). Catalysed by diaminopimelate decarboxylase: AYR52_03640.

[Tryptophan biosynthesis, chorismate => tryptophan (module M00023, partly present)]
1. Chorismate <=> Anthranilate. Chorismate + Ammonia <=> Anthranilate + Pyruvate + H2O (R00985, EC 4.1.3.27). Catalysed by anthranilate synthase component I: AYR52_00145; anthranilate synthase component II: AYR52_00150. Alternatively: Chorismate + L-Glutamine <=> Anthranilate + Pyruvate + L-Glutamate (R00986, EC 4.1.3.27). Catalysed by anthranilate synthase component I: AYR52_00145; anthranilate synthase component II: AYR52_00150.
2. Anthranilate <=> N-(5-Phospho-D-ribosyl)anthranilate. N-(5-Phospho-D-ribosyl)anthranilate + Diphosphate <=> Anthranilate + 5-Phospho-alpha-D-ribose 1-diphosphate (R01073, EC 2.4.2.18). Catalysed by anthranilate phosphoribosyltransferase: AYR52_00155.
3. N-(5-Phospho-D-ribosyl)anthranilate <=> 1-(2-Carboxyphenylamino)-1-deoxy-D-ribulose 5-phosphate (R03509, EC 5.3.1.24). Catalysed by phosphoribosylanthranilate isomerase: AYR52_00165.
4. 1-(2-Carboxyphenylamino)-1-deoxy-D-ribulose 5-phosphate <=> Indoleglycerol phosphate. 1-(2-Carboxyphenylamino)-1-deoxy-D-ribulose 5-phosphate <=> Indoleglycerol phosphate + CO2 + H2O (R03508, EC 4.1.1.48). Catalysed by indole-3-glycerol phosphate synthase: AYR52_00160.
5. Indoleglycerol phosphate <=> L-Tryptophan. L-Serine + Indoleglycerol phosphate <=> L-Tryptophan + D-Glyceraldehyde 3-phosphate + H2O (R02722, EC 4.2.1.20). Catalysed by tryptophan synthase alpha chain: AYR52_00175.

[Shikimate pathway, phosphoenolpyruvate + erythrose-4P => chorismate (module M00022, partly present)]
1. Phosphoenolpyruvate + D-Erythrose 4-phosphate <=> 2-Dehydro-3-deoxy-D-arabino-heptonate 7-phosphate. Phosphoenolpyruvate + D-Erythrose 4-phosphate + H2O <=> 2-Dehydro-3-deoxy-D-arabino-heptonate 7-phosphate + Orthophosphate (R01826, EC 2.5.1.54). Catalysed by 3-deoxy-7-phosphoheptulonate synthase: AYR52_05650.
2. 2-Dehydro-3-deoxy-D-arabino-heptonate 7-phosphate <=> 3-Dehydroquinate. 2-Dehydro-3-deoxy-D-arabino-heptonate 7-phosphate <=> 3-Dehydroquinate + Orthophosphate (R03083, EC 4.2.3.4). Catalysed by 3-dehydroquinate synthase: AYR52_05645.
3. 3-Dehydroquinate <=> 3-Dehydroshikimate. Reaction R03084. No gene is listed for this step.
4. 3-Dehydroshikimate <=> Shikimate. Reaction R02413. No gene is listed for this step.
5. Shikimate <=> Shikimate 3-phosphate. ATP + Shikimate <=> ADP + Shikimate 3-phosphate (R02412, EC 2.7.1.71). Catalysed by shikimate kinase: AYR52_11015.
6. Shikimate 3-phosphate <=> 5-O-(1-Carboxyvinyl)-3-phosphoshikimate. Phosphoenolpyruvate + Shikimate 3-phosphate <=> Orthophosphate + 5-O-(1-Carboxyvinyl)-3-phosphoshikimate (R03460, EC 2.5.1.19). Catalysed by 3-phosphoshikimate 1-carboxyvinyltransferase: AYR52_01055.
7. 5-O-(1-Carboxyvinyl)-3-phosphoshikimate <=> Chorismate. 5-O-(1-Carboxyvinyl)-3-phosphoshikimate <=> Chorismate + Orthophosphate (R01714, EC 4.2.3.5). Catalysed by chorismate synthase: AYR52_01050.

[C5 isoprenoid biosynthesis, mevalonate pathway (module M00095, partly present)]
1. Acetyl-CoA <=> Acetoacetyl-CoA. Reaction R00238. No gene is listed for this step.
2. Acetoacetyl-CoA + Acetyl-CoA <=> (S)-3-Hydroxy-3-methylglutaryl-CoA. (S)-3-Hydroxy-3-methylglutaryl-CoA + CoA <=> Acetyl-CoA + H2O + Acetoacetyl-CoA (R01978, EC 2.3.3.10). Catalysed by hydroxymethylglutaryl-CoA synthase: AYR52_05050.
3. (S)-3-Hydroxy-3-methylglutaryl-CoA <=> (R)-Mevalonate. Reaction R02082. No gene is listed for this step.
4. (R)-Mevalonate <=> (R)-5-Phosphomevalonate. ATP + (R)-Mevalonate <=> ADP + (R)-5-Phosphomevalonate (R02245, EC 2.7.1.36). Catalysed by mevalonate kinase: AYR52_04275.
5. (R)-5-Phosphomevalonate <=> (R)-5-Diphosphomevalonate. ATP + (R)-5-Phosphomevalonate <=> ADP + (R)-5-Diphosphomevalonate (R03245, EC 2.7.4.2). Catalysed by phosphomevalonate kinase: AYR52_04285.
6. (R)-5-Diphosphomevalonate <=> Isopentenyl diphosphate. ATP + (R)-5-Diphosphomevalonate <=> ADP + Orthophosphate + Isopentenyl diphosphate + CO2 (R01121, EC 4.1.1.33). Catalysed by diphosphomevalonate decarboxylase: AYR52_04280.
7. Isopentenyl diphosphate <=> Dimethylallyl diphosphate (R01123, EC 5.3.3.2). Catalysed by isopentenyl-diphosphate Delta-isomerase: AYR52_04290.

[Ornithine-ammonia cycle (module M00978, partly present)]
1. Ammonia <=> L-Glutamine. ATP + L-Glutamate + Ammonia <=> ADP + Orthophosphate + L-Glutamine (R00253, EC 6.3.1.2). Catalysed by glutamine synthetase: AYR52_03215.
2. L-Glutamine <=> Carbamoyl phosphate. 2 ATP + L-Glutamine + HCO3- + H2O <=> 2 ADP + Orthophosphate + L-Glutamate + Carbamoyl phosphate (R00575, EC 6.3.5.5). Catalysed by carbamoyl-phosphate synthase large subunit: AYR52_04130, AYR52_08540; carbamoyl-phosphate synthase small subunit: AYR52_04135, AYR52_08535.
3. Carbamoyl phosphate <=> L-Citrulline. Carbamoyl phosphate + L-Ornithine <=> Orthophosphate + L-Citrulline (R01398, EC 2.1.3.3). Catalysed by ornithine carbamoyltransferase: AYR52_08510.
4. L-Citrulline <=> N-(L-Arginino)succinate. ATP + L-Citrulline + L-Aspartate <=> AMP + Diphosphate + N-(L-Arginino)succinate (R01954, EC 6.3.4.5). Catalysed by argininosuccinate synthase: AYR52_06660.
5. N-(L-Arginino)succinate <=> L-Arginine. N-(L-Arginino)succinate <=> Fumarate + L-Arginine (R01086, EC 4.3.2.1). Catalysed by argininosuccinate lyase: AYR52_06655.
6. L-Arginine <=> CO2 + Ammonia. Reaction R13308. No gene is listed for this step.

[Further reactions]
  (S)-3-Hydroxy-3-methylglutaryl-CoA <=> (R)-Mevalonate. (R)-Mevalonate + CoA + 2 NAD+ <=> (S)-3-Hydroxy-3-methylglutaryl-CoA + 2 NADH + 2 H+ (R02081, EC 1.1.1.88). Catalysed by hydroxymethylglutaryl-CoA reductase: AYR52_00040.
  Uroporphyrinogen III <=> Coproporphyrinogen III. Uroporphyrinogen III <=> Coproporphyrinogen III + 4 CO2 (R03197, EC 4.1.1.37). Catalysed by uroporphyrinogen decarboxylase: AYR52_08800.
  Coproporphyrinogen III <=> Protoporphyrinogen IX. Coproporphyrinogen III + 2 S-Adenosyl-L-methionine <=> Protoporphyrinogen IX + 2 CO2 + 2 L-Methionine + 2 5'-Deoxyadenosine (R06895, EC 1.3.98.3). Catalysed by oxygen-independent coproporphyrinogen III oxidase: AYR52_04885.
  2-Phosphoglycolate <=> Glycolate. 2-Phosphoglycolate + H2O <=> Glycolate + Orthophosphate (R01334, EC 3.1.3.18). Catalysed by phosphoglycolate phosphatase: AYR52_08640.
  Glycolate + Oxygen <=> Glyoxylate + Hydrogen peroxide (R00475, EC 1.1.3.15). Catalysed by glycolate dehydrogenase FAD-linked subunit: AYR52_09190.
  Glyoxylate + L-Glutamate <=> 2-Oxoglutarate + Glycine. Glycine + 2-Oxoglutarate <=> Glyoxylate + L-Glutamate (R00372, EC 2.6.1.-). Catalysed by 2-aminoadipate transaminase: AYR52_11250.
  Glycine <=> L-Serine. 5,10-Methylenetetrahydrofolate + Glycine + H2O <=> Tetrahydrofolate + L-Serine (R00945, EC 2.1.2.1). Catalysed by glycine hydroxymethyltransferase: glyA (AYR52_06155).
  Glycine <=> Ammonia. Glycine + Tetrahydrofolate + NAD+ <=> 5,10-Methylenetetrahydrofolate + Ammonia + CO2 + NADH + H+ (R01221, EC 1.4.1.27). Catalysed by dihydrolipoyl dehydrogenase: AYR52_10640.
  1,4-Dihydroxy-2-naphthoate + all-trans-Polyprenyl diphosphate <=> Demethylmenaquinol. all-trans-Polyprenyl diphosphate + 1,4-Dihydroxy-2-naphthoate <=> Demethylmenaquinol + Diphosphate + CO2 (R10757, EC 2.5.1.74). Catalysed by 1,4-dihydroxy-2-naphthoate polyprenyltransferase: AYR52_01480, AYR52_01695.
  D-Fructose 6-phosphate <=> D-Mannose 6-phosphate. D-Mannose 6-phosphate <=> D-Fructose 6-phosphate (R00772, EC 5.3.1.8). Catalysed by mannose-6-phosphate isomerase: AYR52_06185.
  Anthraniloyl-CoA <=> 2-Methylquinolin-4-ol. Anthraniloyl-CoA + 2 Malonyl-CoA <=> 2-Methylquinolin-4-ol + 3 CO2 + 3 CoA (R12049, EC 2.3.1.-). Catalysed by acyl carrier protein: AYR52_03460, AYR52_13180.
  Indoleglycerol phosphate <=> Indole. Indoleglycerol phosphate <=> Indole + D-Glyceraldehyde 3-phosphate (R02340, EC 4.2.1.20). Catalysed by tryptophan synthase alpha chain: AYR52_00175.
  L-Methionine <=> S-Adenosyl-L-methionine. Orthophosphate + Diphosphate + S-Adenosyl-L-methionine <=> ATP + L-Methionine + H2O (R00177, EC 2.5.1.6). Catalysed by S-adenosylmethionine synthetase: AYR52_02780.
  Acetyl-CoA + Oxaloacetate <=> Citrate. Citrate + CoA <=> Acetyl-CoA + H2O + Oxaloacetate (R00351, EC 2.3.3.1, 2.3.3.5). Catalysed by citrate synthase: AYR52_04085.
  Citrate <=> cis-Aconitate. Citrate <=> cis-Aconitate + H2O (R01325, EC 4.2.1.3). Catalysed by aconitate hydratase: AYR52_04080.
  cis-Aconitate <=> Isocitrate. Isocitrate <=> cis-Aconitate + H2O (R01900, EC 4.2.1.3). Catalysed by aconitate hydratase: AYR52_04080.
  L-Serine <=> O-Acetyl-L-serine. L-Serine + Acetyl-CoA <=> O-Acetyl-L-serine + CoA (R00586, EC 2.3.1.30). Catalysed by serine O-acetyltransferase: AYR52_09940.
  2-Dehydropantoate <=> (R)-Pantoate. (R)-Pantoate + NADP+ <=> 2-Dehydropantoate + NADPH + H+ (R02472, EC 1.1.1.169). Catalysed by 2-dehydropantoate 2-reductase: AYR52_11070.
  Prephenate <=> Phenylpyruvate. Prephenate <=> Phenylpyruvate + H2O + CO2 (R01373, EC 4.2.1.51). Catalysed by prephenate dehydratase: AYR52_05640.
  Phenylpyruvate <=> L-Phenylalanine. L-Phenylalanine + 2-Oxoglutarate <=> Phenylpyruvate + L-Glutamate (R00694, EC 2.6.1.9). Catalysed by histidinol-phosphate aminotransferase: AYR52_11320.
  L-Arogenate <=> L-Phenylalanine. L-Arogenate <=> L-Phenylalanine + H2O + CO2 (R00691, EC 4.2.1.51). Catalysed by prephenate dehydratase: AYR52_05640.
  L-Glutamate + L-Cysteine => gamma-L-Glutamyl-L-cysteine. ATP + L-Glutamate + L-Cysteine <=> ADP + Orthophosphate + gamma-L-Glutamyl-L-cysteine (R00894, EC 6.3.2.2). Catalysed by glutamate---cysteine ligase: AYR52_05575, AYR52_09500.
  trans,trans-Farnesyl diphosphate <=> di-trans,poly-cis-Undecaprenyl diphosphate. trans,trans-Farnesyl diphosphate + 8 Isopentenyl diphosphate <=> di-trans,poly-cis-Undecaprenyl diphosphate + 8 Diphosphate (R06447, EC 2.5.1.31). Catalysed by undecaprenyl diphosphate synthase: AYR52_04955.
  Acyl-carrier protein + Malonyl-CoA <=> Malonyl-[acyl-carrier protein]. Malonyl-CoA + Acyl-carrier protein <=> CoA + Malonyl-[acyl-carrier protein] (R01626, EC 2.3.1.39). Catalysed by [acyl-carrier-protein] S-malonyltransferase: AYR52_13185.
